A KEGG organism pathway
Organism: Schaalia meyeri (Prokaryotes > Bacteria > Actinomycetota > Schaalia)
The steps and any description are KEGG's general ones. This genome's genes are matched to them by orthology.

Reaction sequence 1:
1. Pyruvate => (S)-2-Acetolactate. (S)-2-Acetolactate + CO2 <=> 2 Pyruvate (R00226, EC 2.2.1.6). Catalysed by acetolactate synthase I/II/III large subunit: ADJ76_01830; acetolactate synthase I/III small subunit: ADJ76_01835.
2. (S)-2-Acetolactate <=> 3-Hydroxy-3-methyl-2-oxobutanoic acid (R05071, EC 1.1.1.86). Catalysed by ketol-acid reductoisomerase: ADJ76_01840.
3. 3-Hydroxy-3-methyl-2-oxobutanoic acid => (R)-2,3-Dihydroxy-3-methylbutanoate. (R)-2,3-Dihydroxy-3-methylbutanoate + NADP+ <=> 3-Hydroxy-3-methyl-2-oxobutanoic acid + NADPH + H+ (R04440, EC 1.1.1.86). Catalysed by ketol-acid reductoisomerase: ADJ76_01840.
- Alternative to steps 2-3: (S)-2-Acetolactate => (R)-2,3-Dihydroxy-3-methylbutanoate. (R)-2,3-Dihydroxy-3-methylbutanoate + NADP+ <=> (S)-2-Acetolactate + NADPH + H+ (R04439, EC 1.1.1.86). Catalysed by ketol-acid reductoisomerase: ADJ76_01840.
4. (R)-2,3-Dihydroxy-3-methylbutanoate => 3-Methyl-2-oxobutanoic acid. (R)-2,3-Dihydroxy-3-methylbutanoate <=> 3-Methyl-2-oxobutanoic acid + H2O (R04441, EC 4.2.1.9). Catalysed by dihydroxy-acid dehydratase: ADJ76_04640.
5. 3-Methyl-2-oxobutanoic acid <=> L-Valine. L-Valine + 2-Oxoglutarate <=> 3-Methyl-2-oxobutanoic acid + L-Glutamate (R01214, EC 2.6.1.42). Catalysed by branched-chain amino acid aminotransferase: ADJ76_04665.
6. New starting compound: 2-Oxobutanoate => (S)-2-Aceto-2-hydroxybutanoate. Pyruvate + 2-Oxobutanoate <=> (S)-2-Aceto-2-hydroxybutanoate + CO2 (R08648, EC 2.2.1.6). Catalysed by acetolactate synthase I/II/III large subunit: ADJ76_01830; acetolactate synthase I/III small subunit: ADJ76_01835.
7. (S)-2-Aceto-2-hydroxybutanoate <=> (R)-3-Hydroxy-3-methyl-2-oxopentanoate (R05069, EC 1.1.1.86). Catalysed by ketol-acid reductoisomerase: ADJ76_01840.
8. (R)-3-Hydroxy-3-methyl-2-oxopentanoate => (R)-2,3-Dihydroxy-3-methylpentanoate. (R)-2,3-Dihydroxy-3-methylpentanoate + NADP+ <=> (R)-3-Hydroxy-3-methyl-2-oxopentanoate + NADPH + H+ (R05068, EC 1.1.1.86). Catalysed by ketol-acid reductoisomerase: ADJ76_01840.
9. (R)-2,3-Dihydroxy-3-methylpentanoate => (S)-3-Methyl-2-oxopentanoic acid. (R)-2,3-Dihydroxy-3-methylpentanoate <=> (S)-3-Methyl-2-oxopentanoic acid + H2O (R05070, EC 4.2.1.9). Catalysed by dihydroxy-acid dehydratase: ADJ76_04640.
10. (S)-3-Methyl-2-oxopentanoic acid <=> L-Isoleucine. L-Isoleucine + 2-Oxoglutarate <=> (S)-3-Methyl-2-oxopentanoic acid + L-Glutamate (R02199, EC 2.6.1.42). Catalysed by branched-chain amino acid aminotransferase: ADJ76_04665.

Reaction sequence 2:
1. Glycerone phosphate <=> D-Glyceraldehyde 3-phosphate. D-Glyceraldehyde 3-phosphate <=> Glycerone phosphate (R01015, EC 5.3.1.1). Catalysed by triosephosphate isomerase (TIM): ADJ76_03005.
2. D-Glyceraldehyde 3-phosphate <=> 3-Phospho-D-glyceroyl phosphate. D-Glyceraldehyde 3-phosphate + Orthophosphate + NAD+ <=> 3-Phospho-D-glyceroyl phosphate + NADH + H+ (R01061, EC 1.2.1.12). Catalysed by glyceraldehyde 3-phosphate dehydrogenase (phosphorylating): ADJ76_02995.
3. 3-Phospho-D-glyceroyl phosphate <=> 3-Phospho-D-glycerate. ATP + 3-Phospho-D-glycerate <=> ADP + 3-Phospho-D-glyceroyl phosphate (R01512, EC 2.7.2.3). Catalysed by phosphoglycerate kinase: pgk (ADJ76_03000).
4. 3-Phospho-D-glycerate <=> 2-Phospho-D-glycerate. 2-Phospho-D-glycerate <=> 3-Phospho-D-glycerate (R01518, EC 5.4.2.11). Catalysed by 2,3-bisphosphoglycerate-dependent phosphoglycerate mutase: gpmA (ADJ76_06750).
5. 2-Phospho-D-glycerate <=> Phosphoenolpyruvate. 2-Phospho-D-glycerate <=> Phosphoenolpyruvate + H2O (R00658, EC 4.2.1.11). Catalysed by enolase 1/2/3: eno (ADJ76_01050).
6. Phosphoenolpyruvate => Pyruvate. ATP + Pyruvate <=> ADP + Phosphoenolpyruvate (R00200, EC 2.7.1.40). Catalysed by pyruvate kinase: ADJ76_02875.

Reaction sequence 3:
1. L-Aspartate => 4-Phospho-L-aspartate. ATP + L-Aspartate <=> ADP + 4-Phospho-L-aspartate (R00480, EC 2.7.2.4). Catalysed by aspartate kinase: ADJ76_08480.
2. 4-Phospho-L-aspartate => L-Aspartate 4-semialdehyde. L-Aspartate 4-semialdehyde + Orthophosphate + NADP+ <=> 4-Phospho-L-aspartate + NADPH + H+ (R02291, EC 1.2.1.11). Catalysed by aspartate-semialdehyde dehydrogenase: ADJ76_08485.
3. L-Aspartate 4-semialdehyde => L-Homoserine. L-Homoserine + NAD+ <=> L-Aspartate 4-semialdehyde + NADH + H+ (R01773, EC 1.1.1.3). Catalysed by homoserine dehydrogenase: ADJ76_04240. Alternatively: L-Homoserine + NADP+ <=> L-Aspartate 4-semialdehyde + NADPH + H+ (R01775, EC 1.1.1.3). Catalysed by homoserine dehydrogenase: ADJ76_04240.
4. L-Homoserine => O-Phospho-L-homoserine. ATP + L-Homoserine <=> ADP + O-Phospho-L-homoserine (R01771, EC 2.7.1.39). Catalysed by homoserine kinase: ADJ76_04235.
5. O-Phospho-L-homoserine => L-Threonine. O-Phospho-L-homoserine + H2O <=> L-Threonine + Orthophosphate (R01466, EC 4.2.3.1). Catalysed by threonine synthase: ADJ76_06690.

Reaction sequence 4:
1. L-Glutamate => L-Glutamyl 5-phosphate. ATP + L-Glutamate <=> ADP + L-Glutamyl 5-phosphate (R00239, EC 2.7.2.11). Catalysed by glutamate 5-kinase: ADJ76_02305.
2. L-Glutamyl 5-phosphate => L-Glutamate 5-semialdehyde. L-Glutamate 5-semialdehyde + Orthophosphate + NADP+ <=> L-Glutamyl 5-phosphate + NADPH + H+ (R03313, EC 1.2.1.41). Catalysed by glutamate-5-semialdehyde dehydrogenase: ADJ76_02310.
3. L-Glutamate 5-semialdehyde => (S)-1-Pyrroline-5-carboxylate. L-Glutamate 5-semialdehyde <=> (S)-1-Pyrroline-5-carboxylate + H2O (R03314). Non-enzymatic.
4. (S)-1-Pyrroline-5-carboxylate => L-Proline. L-Proline + NADP+ <=> (S)-1-Pyrroline-5-carboxylate + NADPH + H+ (R01251, EC 1.5.1.2). Catalysed by pyrroline-5-carboxylate reductase: ADJ76_04375.

Reaction sequence 5:
1. Carbamoyl phosphate + L-Ornithine => L-Citrulline. Carbamoyl phosphate + L-Ornithine <=> Orthophosphate + L-Citrulline (R01398, EC 2.1.3.3). Catalysed by ornithine carbamoyltransferase: ADJ76_04400.
2. L-Citrulline + L-Aspartate => N-(L-Arginino)succinate. ATP + L-Citrulline + L-Aspartate <=> AMP + Diphosphate + N-(L-Arginino)succinate (R01954, EC 6.3.4.5). Catalysed by argininosuccinate synthase: ADJ76_03555.
3. N-(L-Arginino)succinate => L-Arginine + Fumarate. N-(L-Arginino)succinate <=> Fumarate + L-Arginine (R01086, EC 4.3.2.1). Catalysed by argininosuccinate lyase: ADJ76_03545.

Reaction sequence 6:
1. L-Serine => O-Acetyl-L-serine. L-Serine + Acetyl-CoA <=> O-Acetyl-L-serine + CoA (R00586, EC 2.3.1.30). Catalysed by serine O-acetyltransferase: ADJ76_04020.
2. O-Acetyl-L-serine + Hydrogen sulfide => L-Cysteine. O-Acetyl-L-serine + Hydrogen sulfide <=> L-Cysteine + Acetate (R00897, EC 2.5.1.47). Catalysed by cysteine synthase: ADJ76_04015.

Reaction sequence 7 (genes listed for only part of it):
1. L-Aspartate => 4-Phospho-L-aspartate. Reaction R00480 (ADJ76_08480), as in step 1 of reaction sequence 3.
2. 4-Phospho-L-aspartate => L-Aspartate 4-semialdehyde. Reaction R02291 (ADJ76_08485), as in step 2 of reaction sequence 3.
3. L-Aspartate 4-semialdehyde => (2S,4S)-4-Hydroxy-2,3,4,5-tetrahydrodipicolinate. L-Aspartate 4-semialdehyde + Pyruvate <=> (2S,4S)-4-Hydroxy-2,3,4,5-tetrahydrodipicolinate + H2O (R10147, EC 4.3.3.7). Catalysed by 4-hydroxy-tetrahydrodipicolinate synthase: ADJ76_01915, ADJ76_06070.
4. (2S,4S)-4-Hydroxy-2,3,4,5-tetrahydrodipicolinate => 2,3,4,5-Tetrahydrodipicolinate. Reaction R04198 or R04199. No gene is listed for this step.
5. 2,3,4,5-Tetrahydrodipicolinate => N-Succinyl-2-L-amino-6-oxoheptanedioate. Succinyl-CoA + 2,3,4,5-Tetrahydrodipicolinate + H2O <=> CoA + N-Succinyl-2-L-amino-6-oxoheptanedioate (R04365, EC 2.3.1.117). Catalysed by 2,3,4,5-tetrahydropyridine-2,6-dicarboxylate N-succinyltransferase: ADJ76_01280.
6. N-Succinyl-2-L-amino-6-oxoheptanedioate => N-Succinyl-LL-2,6-diaminoheptanedioate. Reaction R04475. No gene is listed for this step.
7. N-Succinyl-LL-2,6-diaminoheptanedioate => LL-2,6-Diaminoheptanedioate. N-Succinyl-LL-2,6-diaminoheptanedioate + H2O <=> Succinate + LL-2,6-Diaminoheptanedioate (R02734, EC 3.5.1.18). Catalysed by succinyl-diaminopimelate desuccinylase: ADJ76_05505.
8. LL-2,6-Diaminoheptanedioate <=> meso-2,6-Diaminoheptanedioate (R02735, EC 5.1.1.7). Catalysed by diaminopimelate epimerase: ADJ76_01985.
9. meso-2,6-Diaminoheptanedioate => L-Lysine. meso-2,6-Diaminoheptanedioate <=> L-Lysine + CO2 (R00451, EC 4.1.1.20). Catalysed by diaminopimelate decarboxylase: ADJ76_04960.

Reaction sequence 8 (genes listed for only part of it):
1. Phosphoenolpyruvate + D-Erythrose 4-phosphate => 2-Dehydro-3-deoxy-D-arabino-heptonate 7-phosphate. Phosphoenolpyruvate + D-Erythrose 4-phosphate + H2O <=> 2-Dehydro-3-deoxy-D-arabino-heptonate 7-phosphate + Orthophosphate (R01826, EC 2.5.1.54). Catalysed by 3-deoxy-7-phosphoheptulonate synthase: ADJ76_03835.
2. 2-Dehydro-3-deoxy-D-arabino-heptonate 7-phosphate => 3-Dehydroquinate. 2-Dehydro-3-deoxy-D-arabino-heptonate 7-phosphate <=> 3-Dehydroquinate + Orthophosphate (R03083, EC 4.2.3.4). Catalysed by 3-dehydroquinate synthase: ADJ76_03255.
3. 3-Dehydroquinate => 3-Dehydroshikimate. 3-Dehydroquinate <=> 3-Dehydroshikimate + H2O (R03084, EC 4.2.1.10). Catalysed by 3-dehydroquinate dehydratase I: ADJ76_04700.
4. 3-Dehydroshikimate => Shikimate. Reaction R02413. No gene is listed for this step.
5. Shikimate => Shikimate 3-phosphate. ATP + Shikimate <=> ADP + Shikimate 3-phosphate (R02412, EC 2.7.1.71). Catalysed by shikimate kinase: ADJ76_03260.
6. Shikimate 3-phosphate => 5-O-(1-Carboxyvinyl)-3-phosphoshikimate. Phosphoenolpyruvate + Shikimate 3-phosphate <=> Orthophosphate + 5-O-(1-Carboxyvinyl)-3-phosphoshikimate (R03460, EC 2.5.1.19). Catalysed by 3-phosphoshikimate 1-carboxyvinyltransferase: ADJ76_05100.
7. 5-O-(1-Carboxyvinyl)-3-phosphoshikimate => Chorismate. 5-O-(1-Carboxyvinyl)-3-phosphoshikimate <=> Chorismate + Orthophosphate (R01714, EC 4.2.3.5). Catalysed by chorismate synthase: ADJ76_03265.

Reaction sequence 9 (genes listed for only part of it):
1. D-Fructose 6-phosphate + D-Glyceraldehyde 3-phosphate <=> D-Erythrose 4-phosphate + D-Xylulose 5-phosphate (R01067, EC 2.2.1.1). Catalysed by transketolase: ADJ76_03030.
2. D-Erythrose 4-phosphate + D-Fructose 6-phosphate <=> Sedoheptulose 7-phosphate + D-Glyceraldehyde 3-phosphate. Reaction R08575. No gene is listed for this step.
3. Sedoheptulose 7-phosphate + D-Glyceraldehyde 3-phosphate <=> D-Ribose 5-phosphate + D-Xylulose 5-phosphate (R01641, EC 2.2.1.1). Catalysed by transketolase: ADJ76_03030.
4. D-Xylulose 5-phosphate <=> D-Ribulose 5-phosphate. D-Ribulose 5-phosphate <=> D-Xylulose 5-phosphate (R01529, EC 5.1.3.1). Catalysed by ribulose-phosphate 3-epimerase: ADJ76_03185.
5. D-Ribulose 5-phosphate <=> D-Ribose 5-phosphate. D-Ribose 5-phosphate <=> D-Ribulose 5-phosphate (R01056, EC 5.3.1.6). Catalysed by ribose 5-phosphate isomerase B: ADJ76_04970.

Reaction sequence 10:
1. Chorismate <=> Prephenate (R01715, EC 5.4.99.5). Catalysed by chorismate mutase: ADJ76_04450.
2. Prephenate => Phenylpyruvate. Prephenate <=> Phenylpyruvate + H2O + CO2 (R01373, EC 4.2.1.51). Catalysed by prephenate dehydratase: ADJ76_08130.
3. Phenylpyruvate => L-Phenylalanine. L-Phenylalanine + 2-Oxoglutarate <=> Phenylpyruvate + L-Glutamate (R00694, EC 2.6.1.1). Catalysed by aspartate aminotransferase: ADJ76_06035.

Reaction sequence 11:
1. Chorismate => Prephenate. Reaction R01715 (ADJ76_04450), as in step 1 of reaction sequence 10.
2. Prephenate => 3-(4-Hydroxyphenyl)pyruvate. Prephenate + NAD+ <=> 3-(4-Hydroxyphenyl)pyruvate + CO2 + NADH + H+ (R01728, EC 1.3.1.12). Catalysed by prephenate dehydrogenase: ADJ76_03060.
3. 3-(4-Hydroxyphenyl)pyruvate => L-Tyrosine. L-Tyrosine + 2-Oxoglutarate <=> 3-(4-Hydroxyphenyl)pyruvate + L-Glutamate (R00734, EC 2.6.1.1). Catalysed by aspartate aminotransferase: ADJ76_06035.

Reaction sequence 12 (genes listed for only part of it):
1. L-Methionine => S-Adenosyl-L-methionine. Orthophosphate + Diphosphate + S-Adenosyl-L-methionine <=> ATP + L-Methionine + H2O (R00177, EC 2.5.1.6). Catalysed by S-adenosylmethionine synthetase: ADJ76_03210.
2. S-Adenosyl-L-methionine => S-Adenosyl-L-homocysteine. Reaction R10404. No gene is listed for this step.
3. S-Adenosyl-L-homocysteine => S-Ribosyl-L-homocysteine. S-Adenosyl-L-homocysteine + H2O <=> S-Ribosyl-L-homocysteine + Adenine (R00194, EC 3.2.2.9). Catalysed by adenosylhomocysteine nucleosidase: ADJ76_07140.
4. S-Ribosyl-L-homocysteine => L-Homocysteine. S-Ribosyl-L-homocysteine <=> (S)-4,5-Dihydroxypentane-2,3-dione + L-Homocysteine (R01291, EC 4.4.1.21). Catalysed by S-ribosylhomocysteine lyase: ADJ76_04680.
5. L-Homocysteine => L-Cystathionine. Reaction R10305. No gene is listed for this step.
6. L-Cystathionine => L-Cysteine. Reaction R01001. No gene is listed for this step.

Reaction sequence 13 (genes listed for only part of it):
1. 3-Phospho-D-glycerate <=> 3-Phosphonooxypyruvate. Reaction R01513. No gene is listed for this step.
2. 3-Phosphonooxypyruvate <=> O-Phospho-L-serine. O-Phospho-L-serine + 2-Oxoglutarate <=> 3-Phosphonooxypyruvate + L-Glutamate (R04173, EC 2.6.1.52). Catalysed by phosphoserine aminotransferase: ADJ76_00215.
3. O-Phospho-L-serine => L-Serine. O-Phospho-L-serine + H2O <=> L-Serine + Orthophosphate (R00582, EC 3.1.3.3). Catalysed by phosphoserine phosphatase: ADJ76_02660.

Reaction sequence 14 (genes listed for only part of it):
1. D-Ribulose 5-phosphate + Formaldehyde <=> D-arabino-Hex-3-ulose 6-phosphate. Reaction R05338. No gene is listed for this step.
2. D-arabino-Hex-3-ulose 6-phosphate <=> D-Fructose 6-phosphate. Reaction R05339. No gene is listed for this step.
3. D-Fructose 6-phosphate <=> D-Fructose 1,6-bisphosphate. ATP + D-Fructose 6-phosphate <=> ADP + D-Fructose 1,6-bisphosphate (R00756, EC 2.7.1.11). Catalysed by 6-phosphofructokinase 1: ADJ76_00810.
4. D-Fructose 1,6-bisphosphate <=> D-Glyceraldehyde 3-phosphate. D-Fructose 1,6-bisphosphate <=> Glycerone phosphate + D-Glyceraldehyde 3-phosphate (R01068, EC 4.1.2.13). Catalysed by fructose-bisphosphate aldolase, class II: ADJ76_00050.

Further reactions:
- L-Cystathionine => L-Homocysteine. L-Cystathionine + H2O <=> L-Homocysteine + Ammonia + Pyruvate (R01286, EC 4.4.1.13). Catalysed by cysteine-S-conjugate beta-lyase: ADJ76_04580, ADJ76_07930.
- L-Arogenate => L-Phenylalanine. L-Arogenate <=> L-Phenylalanine + H2O + CO2 (R00691, EC 4.2.1.51). Catalysed by prephenate dehydratase: ADJ76_08130.
- D-Ribose 5-phosphate => 5-Phospho-alpha-D-ribose 1-diphosphate. ATP + D-Ribose 5-phosphate <=> AMP + 5-Phospho-alpha-D-ribose 1-diphosphate (R01049, EC 2.7.6.1). Catalysed by ribose-phosphate pyrophosphokinase: ADJ76_05525.
- 3-Methyl-2-oxobutanoic acid => alpha-Isopropylmalate. alpha-Isopropylmalate + CoA <=> Acetyl-CoA + 3-Methyl-2-oxobutanoic acid + H2O (R01213, EC 2.3.3.13). Catalysed by 2-isopropylmalate synthase: ADJ76_04795.
- L-Aspartate <=> Oxaloacetate. L-Aspartate + 2-Oxoglutarate <=> Oxaloacetate + L-Glutamate (R00355, EC 2.6.1.1). Catalysed by aspartate aminotransferase: ADJ76_06035.
- L-Glutamate => L-Glutamine. ATP + L-Glutamate + Ammonia <=> ADP + Orthophosphate + L-Glutamine (R00253, EC 6.3.1.2). Catalysed by glutamine synthetase: ADJ76_01245, ADJ76_02690, ADJ76_02965.
- L-Threonine <=> Glycine. L-Threonine <=> Glycine + Acetaldehyde (R00751, EC 4.1.2.48). Catalysed by threonine aldolase: ADJ76_05650.
- Glycine <=> L-Serine. 5,10-Methylenetetrahydrofolate + Glycine + H2O <=> Tetrahydrofolate + L-Serine (R00945, EC 2.1.2.1). Catalysed by glycine hydroxymethyltransferase: ADJ76_01005.
- L-Serine => Pyruvate. L-Serine <=> Pyruvate + Ammonia (R00220, EC 4.3.1.17). Catalysed by L-serine dehydratase: ADJ76_07145.
- (S)-1-Pyrroline-5-carboxylate => L-Proline. L-Proline + NAD+ <=> (S)-1-Pyrroline-5-carboxylate + NADH + H+ (R01248, EC 1.5.1.2). Catalysed by pyrroline-5-carboxylate reductase: ADJ76_04375.
- O-Phospho-L-serine => L-Cysteine. O-Phospho-L-serine + Hydrogen sulfide <=> L-Cysteine + Orthophosphate (R07274, EC 2.5.1.47). Catalysed by cysteine synthase: ADJ76_04015.
- L-Leucine <=> 4-Methyl-2-oxopentanoate. L-Leucine + 2-Oxoglutarate <=> 4-Methyl-2-oxopentanoate + L-Glutamate (R01090, EC 2.6.1.42). Catalysed by branched-chain amino acid aminotransferase: ADJ76_04665.

Name of this pathway: Biosynthesis of amino acids - Schaalia meyeri
KEGG pathway amy01230
Class: Pathway map

Modules complete in this genome:
- Valine/isoleucine biosynthesis, pyruvate => valine / 2-oxobutanoate => isoleucine (M00019)
- Cysteine biosynthesis, serine => cysteine (M00021)
- Glycolysis, core module involving three-carbon compounds (M00002)
- PRPP biosynthesis, ribose-5P => PRPP (M00005)
- Proline biosynthesis, glutamate => proline (M00015)
- Threonine biosynthesis, aspartate => homoserine => threonine (M00018)
- Arginine biosynthesis, ornithine => arginine (M00844)
